Citric Acid Cycle in an organism or community that the file does not name
Subsystem of SRR9275163.asm1 (Gibbons-Lab/2021_microbiome_course_data), a genome-scale metabolic model of an organism or community that the file does not name. It holds 13 reactions and 16 genes.
The model file names no subsystems; reactions are grouped by the subsystem or pathway that their identifiers have in BiGG, VMH, KEGG or MetaCyc, so a group may be only a fragment of its pathway.

1. FRD, EC 1.3.5.1
   FADH2 + Fumarate -> FAD + Succinate  (cytosol)
   Genes: k141_28_28 or (k141_28_27 and k141_28_28)

2. Succinyl-CoA synthetase (ADP-forming) (SUCOAS), EC 6.2.1.5
   ATP + CoA + Succinate <-> ADP + Phosphate + Succinyl-CoA  (cytosol)
   Genes: k141_31_65 and k141_31_66

3. Fumarate reductase (FRD2)
   Fumarate + Menaquinol 8 -> Menaquinone 8 + Succinate  (cytosol)
   Genes: k141_28_28 or k141_32_78 or (k141_28_27 and k141_28_28)

4. Fumarate reductase (FRD3), EC 1.3.99.1
   2-Demethylmenaquinol 8 + Fumarate -> 2-Demethylmenaquinone 8 + Succinate  (cytosol)
   Genes: k141_28_28 or k141_32_78 or (k141_28_27 and k141_28_28)

5. Fumarase (FUM), EC 4.2.1.2
   Fumarate + H2O <-> L-Malate  (cytosol)
   Genes: k141_17_10

6. Malate dehydrogenase (MDH), EC 1.1.1.299, 1.1.1.37
   L-Malate + NAD+ <-> H+ + NADH + Oxaloacetate  (cytosol)
   Genes: k141_32_17 or k141_44_12

7. Citrate synthase (CS), EC 2.3.3.1, 2.3.3.16, 2.3.3.3
   Acetyl-CoA + H2O + Oxaloacetate -> Citrate + CoA + H+  (cytosol)
   Genes: k141_57_216

8. Aconitate hydratase (ACONT), EC 4.2.1.3
   Citrate <-> Isocitrate  (cytosol)
   Genes: k141_32_98 or k141_48_35 or (k141_48_34 and k141_48_35)

9. Aconitase (half-reaction B, Isocitrate hydro-lyase) (ACONTb), EC 4.2.1.3
   Cis-Aconitate + H2O <-> Isocitrate  (cytosol)
   Genes: k141_32_98 or k141_48_35

10. Isocitrate dehydrogenase (NADP) (ICDHyr), EC 1.1.1.42
   Isocitrate + NADP+ <-> 2-Oxoglutarate + CO2 + NADPH  (cytosol)
   Genes: k141_13_16 or k141_44_48

11. 2-Oxogluterate dehydrogenase (AKGDH), EC 1.2.1.52, 1.2.4.2, 1.8.1.4, 2.3.1.61
   2-Oxoglutarate + CoA + NAD+ -> CO2 + NADH + Succinyl-CoA  (cytosol)
   Genes: k141_23_94 or k141_56_7

12. Aconitase (half-reaction A, Citrate hydro-lyase) (ACONTa), EC 4.2.1.3
   Citrate <-> Cis-Aconitate + H2O  (cytosol)
   Genes: k141_32_98 or k141_48_35

13. Succinate dehydrogenase (SUCD1), EC 1.3.5.1
   FADH2 + Fumarate -> FAD + Succinate  (cytosol)
   Genes: k141_28_28 or (k141_28_27 and k141_28_28)

Genes: k141_32_98, k141_48_35, k141_48_34, k141_23_94, k141_56_7, k141_57_216, k141_28_28, k141_28_27, k141_32_78, k141_17_10, k141_13_16, k141_44_48, k141_32_17, k141_44_12, k141_31_65, k141_31_66